A KEGG organism pathway
Organism: Micromonospora sp. FIMYZ51 (Prokaryotes > Bacteria > Actinomycetota > Micromonospora)
Genes are placed on KEGG's reference pathway by orthology. The organism may not use every step.
Only part of this genome's gene assignments is listed here.

Reactions
- Succinate <=> Fumarate. Quinone + Succinate <=> Hydroquinone + Fumarate (R02164, EC 1.3.5.1). Catalysed by succinate dehydrogenase iron-sulfur subunit: QQG74_11075.
- Pyruvate => Phosphoenolpyruvate. ATP + Pyruvate + Orthophosphate <=> AMP + Phosphoenolpyruvate + Diphosphate (R00206, EC 2.7.9.1). Catalysed by pyruvate, orthophosphate dikinase: ppdK (QQG74_12365), ppdK (QQG74_24990).
- Phosphoenolpyruvate => Oxaloacetate. Orthophosphate + Oxaloacetate <=> H2O + Phosphoenolpyruvate + CO2 (R00345, EC 4.1.1.31). Catalysed by phosphoenolpyruvate carboxylase: ppc (QQG74_04620).
- Oxaloacetate => (S)-Malate. (S)-Malate + NAD+ <=> Oxaloacetate + NADH + H+ (R00342, EC 1.1.1.37). Catalysed by malate dehydrogenase: mdh (QQG74_27380).
- Succinate => Succinyl-CoA. ATP + Succinate + CoA <=> ADP + Orthophosphate + Succinyl-CoA (R00405, EC 6.2.1.5). Catalysed by succinyl-CoA synthetase alpha subunit: sucD (QQG74_27425); succinyl-CoA synthetase beta subunit: sucC (QQG74_27430).
- 5,10-Methylenetetrahydrofolate => 5-Methyltetrahydrofolate. 5-Methyltetrahydrofolate + NAD+ <=> 5,10-Methylenetetrahydrofolate + NADH + H+ (R07168, EC 1.5.1.54). Catalysed by methylenetetrahydrofolate reductase (NADH): metF (QQG74_23675).
- Acetate => Acetyl-CoA. ATP + Acetate + CoA <=> AMP + Diphosphate + Acetyl-CoA (R00235, EC 6.2.1.1). Catalysed by acetyl-CoA synthetase: acs (QQG74_01985).

The pathway described above: Carbon fixation pathways in prokaryotes - Micromonospora sp. FIMYZ51
KEGG pathway micf00720
Class: Metabolism > Energy metabolism
